Lysine metabolism in an organism or community that the file does not name
Subsystem of GCF_001422545 (apachecolab/GEM-Generation-Pipeline), a genome-scale metabolic model of an organism or community that the file does not name. It holds 6 reactions and 6 genes.
The model file names no subsystems; reactions are grouped by the subsystem or pathway that their identifiers have in BiGG, VMH, KEGG or MetaCyc, so a group may be only a fragment of its pathway.

reaction | equation | compartment | EC | gene rule | PMID
L-aminoadipate-semialdehyde dehydrogenase (NADH) | L 2 Aminoadipate 6 semialdehyde + H2O + NAD+ -> L 2 Aminoadipate + 2 H+ + NADH | cytosol | 1.2.1.31 | WP_056848120.1 | -
2 aminoadipate transaminase | 2 Oxoadipate + L-Glutamate <-> L 2 Aminoadipate + 2-Oxoglutarate | cytosol | 2.6.1.39 | WP_056849670.1 | -
Glutaryl-CoA synthetase | ATP + CoA + Glutarate -> ADP + Glutaryl-CoA mitochondria + Phosphate | cytosol | 6.2.1.6 | WP_056848721.1 | -
Glutaryl CoAdihydrolipoamide S succinyltransferase | S-Glutaryldihydrolipoamide + CoA <-> Dihydrolipoamide + Glutaryl-CoA mitochondria | cytosol | 2.3.1.61 | WP_056848444.1 or WP_056848445.1 | -
Glutaryl-CoA dehydrogenase (citosol) | FAD + Glutaryl-CoA mitochondria + H+ -> Crotonoyl-CoA + CO2 + FADH2 | cytosol | 1.3.8.6, 1.3.99.7 | WP_056848978.1 | -
2 Oxoadipatelipoamde 2 oxidoreductase decarboxylating and acceptor succinylating | 2 Oxoadipate + H+ + Lipoamide -> S-Glutaryldihydrolipoamide + CO2 | cytosol | 1.2.4.2 | WP_056848445.1 | -